Artificial reactions in Homo sapiens
Subsystem of HS_578T (SysBioChalmers/EnzymeConstrained_humanModels), a genome-scale metabolic model of Homo sapiens. It holds 8 reactions.

1. HMR_9725
   NADP+ [cytosol] + NADPH [nucleus] ⇌ NADP+ [nucleus] + NADPH [cytosol]

2. vitaminA
   11-cis-retinol [cytosol] + 18-hydroxy-all-trans-retinoate [cytosol] + 18-hydroxy-all-trans-retinoate [endoplasmic reticulum] + 4-hydroxyvitamin A1 [cytosol] + 4-hydroxyvitamin A1 [endoplasmic reticulum] + 4-OH-13-cis-retinal [cytosol] + 4-OH-13-cis-retinal [endoplasmic reticulum] + 4-OH-retinal [cytosol] + 4-OH-retinal [endoplasmic reticulum] + 4-oxo-13-cis-retinoate [endoplasmic reticulum] + 4-oxo-9-cis-retinal [cytosol] + 4-oxo-9-cis-retinal [endoplasmic reticulum] + 4-oxo-9-cis-retinoyl-beta-glucuronide [cytosol] + 4-oxo-9-cis-retinoyl-beta-glucuronide [endoplasmic reticulum] + 4-oxo-all-trans-retinoate [cytosol] + 4-oxo-all-trans-retinoate [endoplasmic reticulum] + 4-oxoretinol [cytosol] + 5,8-epoxy-13-cis-retinoate [cytosol] + 9-cis-retinol [cytosol] + N-retinylidene-N-retinylethanolamine [cytosol] → vitamin A derivatives [cytosol]

3. cofactors_vitamins
   [protein]-N6-(lipoyl)lysine [cytosol] + biotin [cytosol] + CoA [cytosol] + cobamide-coenzyme [mitochondria] + cytochrome-C [mitochondria] + FADH2 [cytosol] + L-carnitine [cytosol] + NADH [cytosol] + NADPH [cytosol] + riboflavin [cytosol] + tetrahydrobiopterin [cytosol] + THF [cytosol] + ubiquinol [mitochondria] + 0.1 vitamin A derivatives [cytosol] + 0.1 vitamin D derivatives [cytosol] + 0.1 vitamin E derivatives [cytosol] → cofactors and vitamins [cytosol]

4. biomass_components
   alanine [cytosol] + arginine [cytosol] + asparagine [cytosol] + aspartate [cytosol] + cholesterol [cytosol] + cholesterol-ester pool [endoplasmic reticulum] + CL pool [cytosol] + cysteine [cytosol] + DNA [nucleus] + DNA-5-methylcytosine [nucleus] + glutamate [cytosol] + glutamine [cytosol] + glycine [cytosol] + histidine [cytosol] + isoleucine [cytosol] + leucine [cytosol] + lipid droplet [cytosol] + lysine [cytosol] + methionine [cytosol] + phenylalanine [cytosol] + phosphatidate-LD-TAG pool [cytosol] + PI pool [cytosol] + proline [cytosol] + RNA [cytosol] + serine [cytosol] + SM pool [cytosol] + threonine [cytosol] + tryptophan [cytosol] + tyrosine [cytosol] + valine [cytosol] + glycogen [cytosol] + cofactors and vitamins [cytosol] → biomass [cytosol]

5. vitaminD
   24-oxo-1alpha,23,25-trihydroxyvitamin D3 [cytosol] + 24-oxo-1alpha,23,25-trihydroxyvitamin D3 [mitochondria] + 25-hydroxyvitamin D3-26,23-lactone [cytosol] + 25-hydroxyvitamin D3-26,23-lactone [mitochondria] → vitamin D derivatives [cytosol]

6. vitaminE
   3-carboxy-alpha-chromanol + gamma-CEHC-glucuronide → vitamin E derivatives  (cytosol)

7. HMR_10017
   ATP + 0.1914 margaric acid + 0.1001 myristic acid + 0.0825 oleate + 1.0027 palmitate + 0.3868 pentadecylic acid + sn-glycerol-3-phosphate + 0.2365 stearate → AMP + PPi + phosphatidate  (cytosol)

8. biomass_HepG2
   150 ATP [cytosol] + 0.04 cholesterol [cytosol] + 0.09 DNA [nucleus] + 150 H2O [cytosol] + 0.11 RNA [cytosol] + 0.02 glycogen [cytosol] + 0.05 fatty acid pool [cytosol] + 0.01 heparan sulfate [cytosol] + 0.557 metabolite pool [cytosol] + 0.12 phosphatidyl pool [cytosol] + 4.71 protein pool [cytosol] → 150 ADP [cytosol] + 150 Pi [cytosol] + biomass [cytosol]